Transport in Saccharomyces cerevisiae S288C (part 13 of 43)
Subsystem of modelSCE_Amylase (edkerk/pcSecYeastSpecies), a genome-scale metabolic model of Saccharomyces cerevisiae S288C. It holds 9745 reactions and 290 genes.
The model file names no subsystems; reactions are grouped by the subsystem or pathway that their identifiers have in BiGG, VMH, KEGG or MetaCyc, so a group may be only a fragment of its pathway.

- YNR008W_folding [endoplasmic reticulum] → r_2981_fwd_complex [cytoplasm]. r_2981_fwd_complex_formation, no gene assigned.
- YNR008W_folding [endoplasmic reticulum] → r_2981_rvs_complex [cytoplasm]. r_2981_rvs_complex_formation, no gene assigned.
- YNR008W_folding [endoplasmic reticulum] → r_2982_fwd_complex [cytoplasm]. r_2982_fwd_complex_formation, no gene assigned.
- YNR008W_folding [endoplasmic reticulum] → r_2982_rvs_complex [cytoplasm]. r_2982_rvs_complex_formation, no gene assigned.
- YNR008W_folding [endoplasmic reticulum] → r_2983_fwd_complex [cytoplasm]. r_2983_fwd_complex_formation, no gene assigned.
- YNR008W_folding [endoplasmic reticulum] → r_2983_rvs_complex [cytoplasm]. r_2983_rvs_complex_formation, no gene assigned.
- YNR008W_folding [endoplasmic reticulum] → r_2984_fwd_complex [cytoplasm]. r_2984_fwd_complex_formation, no gene assigned.
- YNR008W_folding [endoplasmic reticulum] → r_2984_rvs_complex [cytoplasm]. r_2984_rvs_complex_formation, no gene assigned.
- YNR008W_folding [endoplasmic reticulum] → r_2985_fwd_complex [cytoplasm]. r_2985_fwd_complex_formation, no gene assigned.
- YNR008W_folding [endoplasmic reticulum] → r_2985_rvs_complex [cytoplasm]. r_2985_rvs_complex_formation, no gene assigned.
- YNR008W_folding [endoplasmic reticulum] → r_2986_fwd_complex [cytoplasm]. r_2986_fwd_complex_formation, no gene assigned.
- YNR008W_folding [endoplasmic reticulum] → r_2986_rvs_complex [cytoplasm]. r_2986_rvs_complex_formation, no gene assigned.
- YNR008W_folding [endoplasmic reticulum] → r_2987_fwd_complex [cytoplasm]. r_2987_fwd_complex_formation, no gene assigned.
- YNR008W_folding [endoplasmic reticulum] → r_2987_rvs_complex [cytoplasm]. r_2987_rvs_complex_formation, no gene assigned.
- YNR008W_folding [endoplasmic reticulum] → r_2988_fwd_complex [cytoplasm]. r_2988_fwd_complex_formation, no gene assigned.
- YNR008W_folding [endoplasmic reticulum] → r_2988_rvs_complex [cytoplasm]. r_2988_rvs_complex_formation, no gene assigned.
- YNR008W_folding [endoplasmic reticulum] → r_2989_fwd_complex [cytoplasm]. r_2989_fwd_complex_formation, no gene assigned.
- YNR008W_folding [endoplasmic reticulum] → r_2989_rvs_complex [cytoplasm]. r_2989_rvs_complex_formation, no gene assigned.
- YNR008W_folding [endoplasmic reticulum] → r_2990_fwd_complex [cytoplasm]. r_2990_fwd_complex_formation, no gene assigned.
- YNR008W_folding [endoplasmic reticulum] → r_2990_rvs_complex [cytoplasm]. r_2990_rvs_complex_formation, no gene assigned.
- YNR008W_folding [endoplasmic reticulum] → r_2991_fwd_complex [cytoplasm]. r_2991_fwd_complex_formation, no gene assigned.
- YNR008W_folding [endoplasmic reticulum] → r_2991_rvs_complex [cytoplasm]. r_2991_rvs_complex_formation, no gene assigned.
- YNR008W_folding [endoplasmic reticulum] → r_2992_fwd_complex [cytoplasm]. r_2992_fwd_complex_formation, no gene assigned.
- YNR008W_folding [endoplasmic reticulum] → r_2992_rvs_complex [cytoplasm]. r_2992_rvs_complex_formation, no gene assigned.
- YNR008W_folding [endoplasmic reticulum] → r_2993_fwd_complex [cytoplasm]. r_2993_fwd_complex_formation, no gene assigned.
- YNR008W_folding [endoplasmic reticulum] → r_2993_rvs_complex [cytoplasm]. r_2993_rvs_complex_formation, no gene assigned.
- YNR008W_folding [endoplasmic reticulum] → r_2994_fwd_complex [cytoplasm]. r_2994_fwd_complex_formation, no gene assigned.
- YNR008W_folding [endoplasmic reticulum] → r_2994_rvs_complex [cytoplasm]. r_2994_rvs_complex_formation, no gene assigned.
- YNR008W_folding [endoplasmic reticulum] → r_2995_fwd_complex [cytoplasm]. r_2995_fwd_complex_formation, no gene assigned.
- YNR008W_folding [endoplasmic reticulum] → r_2995_rvs_complex [cytoplasm]. r_2995_rvs_complex_formation, no gene assigned.
- YNR008W_folding [endoplasmic reticulum] → r_2996_fwd_complex [cytoplasm]. r_2996_fwd_complex_formation, no gene assigned.
- YNR008W_folding [endoplasmic reticulum] → r_2996_rvs_complex [cytoplasm]. r_2996_rvs_complex_formation, no gene assigned.
- YNR008W_folding [endoplasmic reticulum] → r_2997_fwd_complex [cytoplasm]. r_2997_fwd_complex_formation, no gene assigned.
- YNR008W_folding [endoplasmic reticulum] → r_2997_rvs_complex [cytoplasm]. r_2997_rvs_complex_formation, no gene assigned.
- YNR008W_folding [endoplasmic reticulum] → r_2998_fwd_complex [cytoplasm]. r_2998_fwd_complex_formation, no gene assigned.
- YNR008W_folding [endoplasmic reticulum] → r_2998_rvs_complex [cytoplasm]. r_2998_rvs_complex_formation, no gene assigned.
- YNR008W_folding [endoplasmic reticulum] → r_2999_fwd_complex [cytoplasm]. r_2999_fwd_complex_formation, no gene assigned.
- YNR008W_folding [endoplasmic reticulum] → r_2999_rvs_complex [cytoplasm]. r_2999_rvs_complex_formation, no gene assigned.
- YNR008W_folding [endoplasmic reticulum] → r_3000_fwd_complex [cytoplasm]. r_3000_fwd_complex_formation, no gene assigned.
- YNR008W_folding [endoplasmic reticulum] → r_3000_rvs_complex [cytoplasm]. r_3000_rvs_complex_formation, no gene assigned.
- YNR008W_folding [endoplasmic reticulum] → r_3001_fwd_complex [cytoplasm]. r_3001_fwd_complex_formation, no gene assigned.
- YNR008W_folding [endoplasmic reticulum] → r_3001_rvs_complex [cytoplasm]. r_3001_rvs_complex_formation, no gene assigned.
- YNR008W_folding [endoplasmic reticulum] → r_3002_fwd_complex [cytoplasm]. r_3002_fwd_complex_formation, no gene assigned.
- YNR008W_folding [endoplasmic reticulum] → r_3002_rvs_complex [cytoplasm]. r_3002_rvs_complex_formation, no gene assigned.
- YNR008W_folding [endoplasmic reticulum] → r_3003_fwd_complex [cytoplasm]. r_3003_fwd_complex_formation, no gene assigned.
- YNR008W_folding [endoplasmic reticulum] → r_3003_rvs_complex [cytoplasm]. r_3003_rvs_complex_formation, no gene assigned.
- YNR008W_folding [endoplasmic reticulum] → r_3004_fwd_complex [cytoplasm]. r_3004_fwd_complex_formation, no gene assigned.
- YNR008W_folding [endoplasmic reticulum] → r_3004_rvs_complex [cytoplasm]. r_3004_rvs_complex_formation, no gene assigned.
- YNR008W_folding [endoplasmic reticulum] → r_3005_fwd_complex [cytoplasm]. r_3005_fwd_complex_formation, no gene assigned.
- YNR008W_folding [endoplasmic reticulum] → r_3005_rvs_complex [cytoplasm]. r_3005_rvs_complex_formation, no gene assigned.
- YNR008W_folding [endoplasmic reticulum] → r_3006_fwd_complex [cytoplasm]. r_3006_fwd_complex_formation, no gene assigned.
- YNR008W_folding [endoplasmic reticulum] → r_3006_rvs_complex [cytoplasm]. r_3006_rvs_complex_formation, no gene assigned.
- YNR008W_folding [endoplasmic reticulum] → r_3007_fwd_complex [cytoplasm]. r_3007_fwd_complex_formation, no gene assigned.
- YNR008W_folding [endoplasmic reticulum] → r_3007_rvs_complex [cytoplasm]. r_3007_rvs_complex_formation, no gene assigned.
- YNR008W_folding [endoplasmic reticulum] → r_3008_fwd_complex [cytoplasm]. r_3008_fwd_complex_formation, no gene assigned.
- YNR008W_folding [endoplasmic reticulum] → r_3008_rvs_complex [cytoplasm]. r_3008_rvs_complex_formation, no gene assigned.
- YNR008W_folding [endoplasmic reticulum] → r_3009_fwd_complex [cytoplasm]. r_3009_fwd_complex_formation, no gene assigned.
- YNR008W_folding [endoplasmic reticulum] → r_3009_rvs_complex [cytoplasm]. r_3009_rvs_complex_formation, no gene assigned.
- YNR008W_folding [endoplasmic reticulum] → r_3010_fwd_complex [cytoplasm]. r_3010_fwd_complex_formation, no gene assigned.
- YNR008W_folding [endoplasmic reticulum] → r_3010_rvs_complex [cytoplasm]. r_3010_rvs_complex_formation, no gene assigned.
- YNR008W_folding [endoplasmic reticulum] → r_3011_fwd_complex [cytoplasm]. r_3011_fwd_complex_formation, no gene assigned.
- YNR008W_folding [endoplasmic reticulum] → r_3011_rvs_complex [cytoplasm]. r_3011_rvs_complex_formation, no gene assigned.
- YPL268W_folding [nucleus] → r_3082_complex [cytoplasm]. r_3082_complex_formation, no gene assigned.
- YPL268W_folding [nucleus] → r_3083_complex [cytoplasm]. r_3083_complex_formation, no gene assigned.
- YPL268W_folding [nucleus] → r_3084_complex [cytoplasm]. r_3084_complex_formation, no gene assigned.
- YPL268W_folding [nucleus] → r_3085_complex [cytoplasm]. r_3085_complex_formation, no gene assigned.
- YPL268W_folding [nucleus] → r_3086_complex [cytoplasm]. r_3086_complex_formation, no gene assigned.
- YPL268W_folding [nucleus] → r_3087_complex [cytoplasm]. r_3087_complex_formation, no gene assigned.
- YPL268W_folding [nucleus] → r_3088_complex [cytoplasm]. r_3088_complex_formation, no gene assigned.
- YPL268W_folding [nucleus] → r_3089_complex [cytoplasm]. r_3089_complex_formation, no gene assigned.
- YPL268W_folding [nucleus] → r_3090_complex [cytoplasm]. r_3090_complex_formation, no gene assigned.
- YPL268W_folding [nucleus] → r_3091_complex [cytoplasm]. r_3091_complex_formation, no gene assigned.
- YPL268W_folding [nucleus] → r_3092_complex [cytoplasm]. r_3092_complex_formation, no gene assigned.
- YPL268W_folding [nucleus] → r_3093_complex [cytoplasm]. r_3093_complex_formation, no gene assigned.
- YPL268W_folding [nucleus] → r_3094_complex [cytoplasm]. r_3094_complex_formation, no gene assigned.
- YPL268W_folding [nucleus] → r_3095_complex [cytoplasm]. r_3095_complex_formation, no gene assigned.
- YPL268W_folding [nucleus] → r_3096_complex [cytoplasm]. r_3096_complex_formation, no gene assigned.
- YPL268W_folding [nucleus] → r_3097_complex [cytoplasm]. r_3097_complex_formation, no gene assigned.
- YPL206C_folding [mitochondrion] → r_3098_complex [cytoplasm]. r_3098_complex_formation, no gene assigned.
- YPL206C_folding [mitochondrion] → r_3099_complex [cytoplasm]. r_3099_complex_formation, no gene assigned.
- YPL206C_folding [mitochondrion] → r_3100_complex [cytoplasm]. r_3100_complex_formation, no gene assigned.
- YPL206C_folding [mitochondrion] → r_3101_complex [cytoplasm]. r_3101_complex_formation, no gene assigned.
- YPL206C_folding [mitochondrion] → r_3102_complex [cytoplasm]. r_3102_complex_formation, no gene assigned.
- YPL206C_folding [mitochondrion] → r_3103_complex [cytoplasm]. r_3103_complex_formation, no gene assigned.
- YER037W_folding [nucleus] → r_3240_complex [cytoplasm]. r_3240_complex_formation, no gene assigned.
- YER037W_folding [nucleus] → r_3241_complex [cytoplasm]. r_3241_complex_formation, no gene assigned.
- YER037W_folding [nucleus] → r_3242_complex [cytoplasm]. r_3242_complex_formation, no gene assigned.
- YER037W_folding [nucleus] → r_3243_complex [cytoplasm]. r_3243_complex_formation, no gene assigned.
- YLL012W_folding [lipid particle] → r_3252_2_complex [cytoplasm]. r_3252_2_complex_formation, no gene assigned.
- YLL012W_folding [lipid particle] → r_3253_2_complex [cytoplasm]. r_3253_2_complex_formation, no gene assigned.
- YLL012W_folding [lipid particle] → r_3254_complex [cytoplasm]. r_3254_complex_formation, no gene assigned.
- YLL012W_folding [lipid particle] → r_3255_complex [cytoplasm]. r_3255_complex_formation, no gene assigned.
- YLL012W_folding [lipid particle] → r_3256_complex [cytoplasm]. r_3256_complex_formation, no gene assigned.
- YLL012W_folding [lipid particle] → r_3257_complex [cytoplasm]. r_3257_complex_formation, no gene assigned.
- YLL012W_folding [lipid particle] → r_3258_complex [cytoplasm]. r_3258_complex_formation, no gene assigned.
- YLL012W_folding [lipid particle] → r_3259_complex [cytoplasm]. r_3259_complex_formation, no gene assigned.
- YLL012W_folding [lipid particle] → r_3260_complex [cytoplasm]. r_3260_complex_formation, no gene assigned.
- YLL012W_folding [lipid particle] → r_3261_complex [cytoplasm]. r_3261_complex_formation, no gene assigned.
- YBR204C_folding [lipid particle] → r_3264_1_complex [cytoplasm]. r_3264_1_complex_formation, no gene assigned.
- YMR313C_folding [lipid particle] → r_3264_3_complex [cytoplasm]. r_3264_3_complex_formation, no gene assigned.
- YBR204C_folding [lipid particle] → r_3265_1_complex [cytoplasm]. r_3265_1_complex_formation, no gene assigned.
- YMR313C_folding [lipid particle] → r_3265_3_complex [cytoplasm]. r_3265_3_complex_formation, no gene assigned.
- YBR204C_folding [lipid particle] → r_3266_1_complex [cytoplasm]. r_3266_1_complex_formation, no gene assigned.
- YMR313C_folding [lipid particle] → r_3266_3_complex [cytoplasm]. r_3266_3_complex_formation, no gene assigned.
- YBR204C_folding [lipid particle] → r_3267_1_complex [cytoplasm]. r_3267_1_complex_formation, no gene assigned.
- YMR313C_folding [lipid particle] → r_3267_3_complex [cytoplasm]. r_3267_3_complex_formation, no gene assigned.
- YBR204C_folding [lipid particle] → r_3268_1_complex [cytoplasm]. r_3268_1_complex_formation, no gene assigned.
- YMR313C_folding [lipid particle] → r_3268_3_complex [cytoplasm]. r_3268_3_complex_formation, no gene assigned.
- YBR204C_folding [lipid particle] → r_3269_1_complex [cytoplasm]. r_3269_1_complex_formation, no gene assigned.
- YMR313C_folding [lipid particle] → r_3269_3_complex [cytoplasm]. r_3269_3_complex_formation, no gene assigned.
- YBR204C_folding [lipid particle] → r_3270_1_complex [cytoplasm]. r_3270_1_complex_formation, no gene assigned.
- YMR313C_folding [lipid particle] → r_3270_3_complex [cytoplasm]. r_3270_3_complex_formation, no gene assigned.
- YBR204C_folding [lipid particle] → r_3271_1_complex [cytoplasm]. r_3271_1_complex_formation, no gene assigned.
- YMR313C_folding [lipid particle] → r_3271_3_complex [cytoplasm]. r_3271_3_complex_formation, no gene assigned.
- YBR204C_folding [lipid particle] → r_3272_1_complex [cytoplasm]. r_3272_1_complex_formation, no gene assigned.
- YMR313C_folding [lipid particle] → r_3272_3_complex [cytoplasm]. r_3272_3_complex_formation, no gene assigned.
- YBR204C_folding [lipid particle] → r_3273_1_complex [cytoplasm]. r_3273_1_complex_formation, no gene assigned.
- YMR313C_folding [lipid particle] → r_3273_3_complex [cytoplasm]. r_3273_3_complex_formation, no gene assigned.
- YBR204C_folding [lipid particle] → r_3274_1_complex [cytoplasm]. r_3274_1_complex_formation, no gene assigned.
- YMR313C_folding [lipid particle] → r_3274_3_complex [cytoplasm]. r_3274_3_complex_formation, no gene assigned.
- YBR204C_folding [lipid particle] → r_3275_1_complex [cytoplasm]. r_3275_1_complex_formation, no gene assigned.
- YMR313C_folding [lipid particle] → r_3275_3_complex [cytoplasm]. r_3275_3_complex_formation, no gene assigned.
- YBR204C_folding [lipid particle] → r_3276_1_complex [cytoplasm]. r_3276_1_complex_formation, no gene assigned.
- YMR313C_folding [lipid particle] → r_3276_3_complex [cytoplasm]. r_3276_3_complex_formation, no gene assigned.
- YBR204C_folding [lipid particle] → r_3277_1_complex [cytoplasm]. r_3277_1_complex_formation, no gene assigned.
- YMR313C_folding [lipid particle] → r_3277_3_complex [cytoplasm]. r_3277_3_complex_formation, no gene assigned.
- YBR204C_folding [lipid particle] → r_3278_1_complex [cytoplasm]. r_3278_1_complex_formation, no gene assigned.
- YMR313C_folding [lipid particle] → r_3278_3_complex [cytoplasm]. r_3278_3_complex_formation, no gene assigned.
- YBR204C_folding [lipid particle] → r_3279_1_complex [cytoplasm]. r_3279_1_complex_formation, no gene assigned.
- YMR313C_folding [lipid particle] → r_3279_3_complex [cytoplasm]. r_3279_3_complex_formation, no gene assigned.
- YBR204C_folding [lipid particle] → r_3280_1_complex [cytoplasm]. r_3280_1_complex_formation, no gene assigned.
- YMR313C_folding [lipid particle] → r_3280_3_complex [cytoplasm]. r_3280_3_complex_formation, no gene assigned.
- YBR204C_folding [lipid particle] → r_3281_1_complex [cytoplasm]. r_3281_1_complex_formation, no gene assigned.
- YMR313C_folding [lipid particle] → r_3281_3_complex [cytoplasm]. r_3281_3_complex_formation, no gene assigned.
- YBR204C_folding [lipid particle] → r_3282_1_complex [cytoplasm]. r_3282_1_complex_formation, no gene assigned.
- YMR313C_folding [lipid particle] → r_3282_3_complex [cytoplasm]. r_3282_3_complex_formation, no gene assigned.
- YBR204C_folding [lipid particle] → r_3283_1_complex [cytoplasm]. r_3283_1_complex_formation, no gene assigned.
- YMR313C_folding [lipid particle] → r_3283_3_complex [cytoplasm]. r_3283_3_complex_formation, no gene assigned.
- YBR204C_folding [lipid particle] → r_3284_1_complex [cytoplasm]. r_3284_1_complex_formation, no gene assigned.
- YMR313C_folding [lipid particle] → r_3284_3_complex [cytoplasm]. r_3284_3_complex_formation, no gene assigned.
- YBR204C_folding [lipid particle] → r_3285_1_complex [cytoplasm]. r_3285_1_complex_formation, no gene assigned.
- YMR313C_folding [lipid particle] → r_3285_3_complex [cytoplasm]. r_3285_3_complex_formation, no gene assigned.
- YBR204C_folding [lipid particle] → r_3286_1_complex [cytoplasm]. r_3286_1_complex_formation, no gene assigned.
- YMR313C_folding [lipid particle] → r_3286_3_complex [cytoplasm]. r_3286_3_complex_formation, no gene assigned.
- YBR204C_folding [lipid particle] → r_3287_1_complex [cytoplasm]. r_3287_1_complex_formation, no gene assigned.
- YMR313C_folding [lipid particle] → r_3287_3_complex [cytoplasm]. r_3287_3_complex_formation, no gene assigned.
- YBR204C_folding [lipid particle] → r_3288_1_complex [cytoplasm]. r_3288_1_complex_formation, no gene assigned.
- YMR313C_folding [lipid particle] → r_3288_3_complex [cytoplasm]. r_3288_3_complex_formation, no gene assigned.
- YBR204C_folding [lipid particle] → r_3289_1_complex [cytoplasm]. r_3289_1_complex_formation, no gene assigned.
- YMR313C_folding [lipid particle] → r_3289_3_complex [cytoplasm]. r_3289_3_complex_formation, no gene assigned.
- YBR204C_folding [lipid particle] → r_3290_1_complex [cytoplasm]. r_3290_1_complex_formation, no gene assigned.
- YMR313C_folding [lipid particle] → r_3290_3_complex [cytoplasm]. r_3290_3_complex_formation, no gene assigned.
- YBR204C_folding [lipid particle] → r_3291_1_complex [cytoplasm]. r_3291_1_complex_formation, no gene assigned.
- YMR313C_folding [lipid particle] → r_3291_3_complex [cytoplasm]. r_3291_3_complex_formation, no gene assigned.
- YBR204C_folding [lipid particle] → r_3292_1_complex [cytoplasm]. r_3292_1_complex_formation, no gene assigned.
- YMR313C_folding [lipid particle] → r_3292_3_complex [cytoplasm]. r_3292_3_complex_formation, no gene assigned.
- YBR204C_folding [lipid particle] → r_3293_1_complex [cytoplasm]. r_3293_1_complex_formation, no gene assigned.
- YMR313C_folding [lipid particle] → r_3293_3_complex [cytoplasm]. r_3293_3_complex_formation, no gene assigned.
- YBR204C_folding [lipid particle] → r_3294_1_complex [cytoplasm]. r_3294_1_complex_formation, no gene assigned.
- YMR313C_folding [lipid particle] → r_3294_3_complex [cytoplasm]. r_3294_3_complex_formation, no gene assigned.
- YBR204C_folding [lipid particle] → r_3295_1_complex [cytoplasm]. r_3295_1_complex_formation, no gene assigned.
- YMR313C_folding [lipid particle] → r_3295_3_complex [cytoplasm]. r_3295_3_complex_formation, no gene assigned.
- YMR313C_folding [lipid particle] → r_3296_complex [cytoplasm]. r_3296_complex_formation, no gene assigned.
- YMR313C_folding [lipid particle] → r_3297_2_complex [cytoplasm]. r_3297_2_complex_formation, no gene assigned.
- YMR313C_folding [lipid particle] → r_3298_complex [cytoplasm]. r_3298_complex_formation, no gene assigned.
- YMR313C_folding [lipid particle] → r_3299_complex [cytoplasm]. r_3299_complex_formation, no gene assigned.
- YMR313C_folding [lipid particle] → r_3300_complex [cytoplasm]. r_3300_complex_formation, no gene assigned.
- YMR313C_folding [lipid particle] → r_3301_complex [cytoplasm]. r_3301_complex_formation, no gene assigned.
- YMR313C_folding [lipid particle] → r_3302_complex [cytoplasm]. r_3302_complex_formation, no gene assigned.
- YMR313C_folding [lipid particle] → r_3303_complex [cytoplasm]. r_3303_complex_formation, no gene assigned.
- YDR058C_folding [mitochondrion] → r_3304_complex [cytoplasm]. r_3304_complex_formation, no gene assigned.
- YDR058C_folding [mitochondrion] → r_3305_complex [cytoplasm]. r_3305_complex_formation, no gene assigned.
- YDR058C_folding [mitochondrion] → r_3306_complex [cytoplasm]. r_3306_complex_formation, no gene assigned.
- YDR058C_folding [mitochondrion] → r_3307_complex [cytoplasm]. r_3307_complex_formation, no gene assigned.
- YKL094W_folding [endoplasmic reticulum] → r_3308_complex [cytoplasm]. r_3308_complex_formation, no gene assigned.
- YKL094W_folding [endoplasmic reticulum] → r_3309_complex [cytoplasm]. r_3309_complex_formation, no gene assigned.
- YKL094W_folding [endoplasmic reticulum] → r_3310_complex [cytoplasm]. r_3310_complex_formation, no gene assigned.
- YKL094W_folding [endoplasmic reticulum] → r_3311_complex [cytoplasm]. r_3311_complex_formation, no gene assigned.
- YMR313C_folding [lipid particle] → r_3312_complex [cytoplasm]. r_3312_complex_formation, no gene assigned.
- YMR313C_folding [lipid particle] → r_3313_complex [cytoplasm]. r_3313_complex_formation, no gene assigned.
- YMR313C_folding [lipid particle] → r_3314_complex [cytoplasm]. r_3314_complex_formation, no gene assigned.
- YMR313C_folding [lipid particle] → r_3315_complex [cytoplasm]. r_3315_complex_formation, no gene assigned.
- YHR002W_folding [mitochondrion] → r_3680_fwd_complex [cytoplasm]. r_3680_fwd_complex_formation, no gene assigned.
- YHR002W_folding [mitochondrion] → r_3680_rvs_complex [cytoplasm]. r_3680_rvs_complex_formation, no gene assigned.
- YAL026C_folding [Golgi] → r_3821_fwd_complex [cytoplasm]. r_3821_fwd_complex_formation, no gene assigned.
- YAL026C_folding [Golgi] → r_3821_rvs_complex [cytoplasm]. r_3821_rvs_complex_formation, no gene assigned.
- YAL026C_folding [Golgi] → r_3822_fwd_complex [cytoplasm]. r_3822_fwd_complex_formation, no gene assigned.
- YAL026C_folding [Golgi] → r_3822_rvs_complex [cytoplasm]. r_3822_rvs_complex_formation, no gene assigned.
- YAL026C_folding [Golgi] → r_3823_fwd_complex [cytoplasm]. r_3823_fwd_complex_formation, no gene assigned.
- YAL026C_folding [Golgi] → r_3823_rvs_complex [cytoplasm]. r_3823_rvs_complex_formation, no gene assigned.
- YAL026C_folding [Golgi] → r_3824_fwd_complex [cytoplasm]. r_3824_fwd_complex_formation, no gene assigned.
- YAL026C_folding [Golgi] → r_3824_rvs_complex [cytoplasm]. r_3824_rvs_complex_formation, no gene assigned.
- YAL026C_folding [Golgi] → r_3825_fwd_complex [cytoplasm]. r_3825_fwd_complex_formation, no gene assigned.
- YAL026C_folding [Golgi] → r_3825_rvs_complex [cytoplasm]. r_3825_rvs_complex_formation, no gene assigned.
- YAL026C_folding [Golgi] → r_3826_fwd_complex [cytoplasm]. r_3826_fwd_complex_formation, no gene assigned.
- YAL026C_folding [Golgi] → r_3826_rvs_complex [cytoplasm]. r_3826_rvs_complex_formation, no gene assigned.
- YAL026C_folding [Golgi] → r_3827_fwd_complex [cytoplasm]. r_3827_fwd_complex_formation, no gene assigned.
- YAL026C_folding [Golgi] → r_3827_rvs_complex [cytoplasm]. r_3827_rvs_complex_formation, no gene assigned.
- YAL026C_folding [Golgi] → r_3828_fwd_complex [cytoplasm]. r_3828_fwd_complex_formation, no gene assigned.
- YAL026C_folding [Golgi] → r_3828_rvs_complex [cytoplasm]. r_3828_rvs_complex_formation, no gene assigned.
- YAL026C_folding [Golgi] → r_3885_fwd_complex [cytoplasm]. r_3885_fwd_complex_formation, no gene assigned.
- YAL026C_folding [Golgi] → r_3885_rvs_complex [cytoplasm]. r_3885_rvs_complex_formation, no gene assigned.
- YAL026C_folding [Golgi] → r_3886_fwd_complex [cytoplasm]. r_3886_fwd_complex_formation, no gene assigned.
- YAL026C_folding [Golgi] → r_3886_rvs_complex [cytoplasm]. r_3886_rvs_complex_formation, no gene assigned.
- YAL026C_folding [Golgi] → r_3887_fwd_complex [cytoplasm]. r_3887_fwd_complex_formation, no gene assigned.
- YAL026C_folding [Golgi] → r_3887_rvs_complex [cytoplasm]. r_3887_rvs_complex_formation, no gene assigned.
- YAL026C_folding [Golgi] → r_3888_fwd_complex [cytoplasm]. r_3888_fwd_complex_formation, no gene assigned.
- YAL026C_folding [Golgi] → r_3888_rvs_complex [cytoplasm]. r_3888_rvs_complex_formation, no gene assigned.
- YAL026C_folding [Golgi] → r_3889_fwd_complex [cytoplasm]. r_3889_fwd_complex_formation, no gene assigned.
- YAL026C_folding [Golgi] → r_3889_rvs_complex [cytoplasm]. r_3889_rvs_complex_formation, no gene assigned.
- YAL026C_folding [Golgi] → r_3890_fwd_complex [cytoplasm]. r_3890_fwd_complex_formation, no gene assigned.
- YAL026C_folding [Golgi] → r_3890_rvs_complex [cytoplasm]. r_3890_rvs_complex_formation, no gene assigned.
- YAL026C_folding [Golgi] → r_3891_fwd_complex [cytoplasm]. r_3891_fwd_complex_formation, no gene assigned.
- YAL026C_folding [Golgi] → r_3891_rvs_complex [cytoplasm]. r_3891_rvs_complex_formation, no gene assigned.
- YAL026C_folding [Golgi] → r_3892_fwd_complex [cytoplasm]. r_3892_fwd_complex_formation, no gene assigned.
- YAL026C_folding [Golgi] → r_3892_rvs_complex [cytoplasm]. r_3892_rvs_complex_formation, no gene assigned.
- YBR192W_folding [mitochondrion] → r_3959_fwd_complex [cytoplasm]. r_3959_fwd_complex_formation, no gene assigned.
- YBR192W_folding [mitochondrion] → r_3959_rvs_complex [cytoplasm]. r_3959_rvs_complex_formation, no gene assigned.
- YBR192W_folding [mitochondrion] → r_3960_fwd_complex [cytoplasm]. r_3960_fwd_complex_formation, no gene assigned.
- YBR192W_folding [mitochondrion] → r_3960_rvs_complex [cytoplasm]. r_3960_rvs_complex_formation, no gene assigned.
- YER053C_folding [mitochondrion] → r_3961_1_fwd_complex [cytoplasm]. r_3961_1_fwd_complex_formation, no gene assigned.
- YER053C_folding [mitochondrion] → r_3961_1_rvs_complex [cytoplasm]. r_3961_1_rvs_complex_formation, no gene assigned.
- YJR077C_folding [mitochondrion] → r_3961_2_fwd_complex [cytoplasm]. r_3961_2_fwd_complex_formation, no gene assigned.
- YJR077C_folding [mitochondrion] → r_3961_2_rvs_complex [cytoplasm]. r_3961_2_rvs_complex_formation, no gene assigned.
- YLR348C_folding [mitochondrion] → r_3961_3_fwd_complex [cytoplasm]. r_3961_3_fwd_complex_formation, no gene assigned.
- YLR348C_folding [mitochondrion] → r_3961_3_rvs_complex [cytoplasm]. r_3961_3_rvs_complex_formation, no gene assigned.
- YAL039C_folding [mitochondrion] → r_4152_1_fwd_complex [cytoplasm]. r_4152_1_fwd_complex_formation, no gene assigned.
- YAL039C_folding [mitochondrion] → r_4152_1_rvs_complex [cytoplasm]. r_4152_1_rvs_complex_formation, no gene assigned.
- YKL087C_folding [mitochondrion] → r_4152_2_fwd_complex [cytoplasm]. r_4152_2_fwd_complex_formation, no gene assigned.
- YKL087C_folding [mitochondrion] → r_4152_2_rvs_complex [cytoplasm]. r_4152_2_rvs_complex_formation, no gene assigned.
- YBL080C_folding [mitochondrion] → r_4155_complex [cytoplasm]. r_4155_complex_formation, no gene assigned.
- 2 YBR046C_folding [nucleus] → r_4158_fwd_complex [cytoplasm]. r_4158_fwd_complex_formation, no gene assigned.
- 2 YBR046C_folding [nucleus] → r_4158_rvs_complex [cytoplasm]. r_4158_rvs_complex_formation, no gene assigned.
- YBR111C_folding [nucleus] → r_4160_fwd_complex [cytoplasm]. r_4160_fwd_complex_formation, no gene assigned.
- YBR111C_folding [nucleus] → r_4160_rvs_complex [cytoplasm]. r_4160_rvs_complex_formation, no gene assigned.
- YBR147W_folding [mitochondrion] → r_4161_1_fwd_complex [cytoplasm]. r_4161_1_fwd_complex_formation, no gene assigned.
- YBR147W_folding [mitochondrion] → r_4161_1_rvs_complex [cytoplasm]. r_4161_1_rvs_complex_formation, no gene assigned.
- YBR147W_folding [mitochondrion] → r_4162_1_fwd_complex [cytoplasm]. r_4162_1_fwd_complex_formation, no gene assigned.
- YBR147W_folding [mitochondrion] → r_4162_1_rvs_complex [cytoplasm]. r_4162_1_rvs_complex_formation, no gene assigned.
- YBR147W_folding [mitochondrion] → r_4163_1_fwd_complex [cytoplasm]. r_4163_1_fwd_complex_formation, no gene assigned.
- YBR147W_folding [mitochondrion] → r_4163_1_rvs_complex [cytoplasm]. r_4163_1_rvs_complex_formation, no gene assigned.
- YBR229C_folding [endoplasmic reticulum] → r_4165_fwd_complex [cytoplasm]. r_4165_fwd_complex_formation, no gene assigned.
- YBR229C_folding [endoplasmic reticulum] → r_4165_rvs_complex [cytoplasm]. r_4165_rvs_complex_formation, no gene assigned.
- YBR229C_folding [endoplasmic reticulum] → r_4166_fwd_complex [cytoplasm]. r_4166_fwd_complex_formation, no gene assigned.
- YBR229C_folding [endoplasmic reticulum] → r_4166_rvs_complex [cytoplasm]. r_4166_rvs_complex_formation, no gene assigned.
- YGL104C_folding [mitochondrion] → r_4168_2_fwd_complex [cytoplasm]. r_4168_2_fwd_complex_formation, no gene assigned.
- YGL104C_folding [mitochondrion] → r_4168_2_rvs_complex [cytoplasm]. r_4168_2_rvs_complex_formation, no gene assigned.
- YGL104C_folding [mitochondrion] → r_4169_2_fwd_complex [cytoplasm]. r_4169_2_fwd_complex_formation, no gene assigned.
- YGL104C_folding [mitochondrion] → r_4169_2_rvs_complex [cytoplasm]. r_4169_2_rvs_complex_formation, no gene assigned.
- YCL017C_folding [mitochondrion] → r_4173_fwd_complex [cytoplasm]. r_4173_fwd_complex_formation, no gene assigned.
- YCL017C_folding [mitochondrion] → r_4173_rvs_complex [cytoplasm]. r_4173_rvs_complex_formation, no gene assigned.
- YER042W_folding [nucleus] → r_4186_fwd_complex [cytoplasm]. r_4186_fwd_complex_formation, no gene assigned.
- YER042W_folding [nucleus] → r_4186_rvs_complex [cytoplasm]. r_4186_rvs_complex_formation, no gene assigned.
- YER087W_folding [mitochondrion] → r_4187_complex [cytoplasm]. r_4187_complex_formation, no gene assigned.
- YER163C_folding [nucleus] → r_4188_complex [cytoplasm]. r_4188_complex_formation, no gene assigned.
- YHL018W_folding [mitochondrion] → r_4189_fwd_complex [cytoplasm]. r_4189_fwd_complex_formation, no gene assigned.
- YHL018W_folding [mitochondrion] → r_4189_rvs_complex [cytoplasm]. r_4189_rvs_complex_formation, no gene assigned.
- 4 YHR008C_folding [mitochondrion] → r_4190_fwd_complex [cytoplasm]. r_4190_fwd_complex_formation, no gene assigned.
- 4 YHR008C_folding [mitochondrion] → r_4190_rvs_complex [cytoplasm]. r_4190_rvs_complex_formation, no gene assigned.
- YHR043C_folding [nucleus] → r_4191_1_fwd_complex [cytoplasm]. r_4191_1_fwd_complex_formation, no gene assigned.
- YHR043C_folding [nucleus] → r_4191_1_rvs_complex [cytoplasm]. r_4191_1_rvs_complex_formation, no gene assigned.
- YHR119W_folding [nucleus] → r_4193_1_fwd_complex [cytoplasm]. r_4193_1_fwd_complex_formation, no gene assigned.
- YHR119W_folding [nucleus] → r_4193_1_rvs_complex [cytoplasm]. r_4193_1_rvs_complex_formation, no gene assigned.
- YDR440W_folding [nucleus] → r_4193_2_fwd_complex [cytoplasm]. r_4193_2_fwd_complex_formation, no gene assigned.
- YDR440W_folding [nucleus] → r_4193_2_rvs_complex [cytoplasm]. r_4193_2_rvs_complex_formation, no gene assigned.
- YJL168C_folding [nucleus] → r_4193_3_fwd_complex [cytoplasm]. r_4193_3_fwd_complex_formation, no gene assigned.
- YJL168C_folding [nucleus] → r_4193_3_rvs_complex [cytoplasm]. r_4193_3_rvs_complex_formation, no gene assigned.
- YMR243C_folding [mitochondrion] → r_4195_1_fwd_complex [cytoplasm]. r_4195_1_fwd_complex_formation, no gene assigned.
- YMR243C_folding [mitochondrion] → r_4195_1_rvs_complex [cytoplasm]. r_4195_1_rvs_complex_formation, no gene assigned.
- YOR316C_folding [mitochondrion] → r_4195_2_fwd_complex [cytoplasm]. r_4195_2_fwd_complex_formation, no gene assigned.
- YOR316C_folding [mitochondrion] → r_4195_2_rvs_complex [cytoplasm]. r_4195_2_rvs_complex_formation, no gene assigned.
- YKL150W_folding [mitochondrion] → r_4197_2_fwd_complex [cytoplasm]. r_4197_2_fwd_complex_formation, no gene assigned.
- YKL150W_folding [mitochondrion] → r_4197_2_rvs_complex [cytoplasm]. r_4197_2_rvs_complex_formation, no gene assigned.
- 2 YLL060C_folding [mitochondrion] → r_4201_fwd_complex [cytoplasm]. r_4201_fwd_complex_formation, no gene assigned.
- 2 YLL060C_folding [mitochondrion] → r_4201_rvs_complex [cytoplasm]. r_4201_rvs_complex_formation, no gene assigned.
- YGR154C_folding [peroxisome] → r_4207_fwd_complex [cytoplasm]. r_4207_fwd_complex_formation, no gene assigned.
- YGR154C_folding [peroxisome] → r_4207_rvs_complex [cytoplasm]. r_4207_rvs_complex_formation, no gene assigned.
- YGR154C_folding [peroxisome] → r_4209_fwd_complex [cytoplasm]. r_4209_fwd_complex_formation, no gene assigned.
- YGR154C_folding [peroxisome] → r_4209_rvs_complex [cytoplasm]. r_4209_rvs_complex_formation, no gene assigned.
- 3 YDL120W_folding [mitochondrion] → r_4217_fwd_complex [cytoplasm]. r_4217_fwd_complex_formation, no gene assigned.
- 3 YDL120W_folding [mitochondrion] → r_4217_rvs_complex [cytoplasm]. r_4217_rvs_complex_formation, no gene assigned.
- YDL236W_folding [nucleus] → r_4220_fwd_complex [cytoplasm]. r_4220_fwd_complex_formation, no gene assigned.
- YDL236W_folding [nucleus] → r_4220_rvs_complex [cytoplasm]. r_4220_rvs_complex_formation, no gene assigned.
- 2 YDR009W_folding [nucleus] → r_4222_complex [cytoplasm]. r_4222_complex_formation, no gene assigned.
- YDR036C_folding [mitochondrion] → r_4223_fwd_complex [cytoplasm]. r_4223_fwd_complex_formation, no gene assigned.
- YDR036C_folding [mitochondrion] → r_4223_rvs_complex [cytoplasm]. r_4223_rvs_complex_formation, no gene assigned.
- YGL022W_folding [endoplasmic reticulum] → r_4240_fwd_complex [cytoplasm]. r_4240_fwd_complex_formation, no gene assigned.
- YGL022W_folding [endoplasmic reticulum] → r_4240_rvs_complex [cytoplasm]. r_4240_rvs_complex_formation, no gene assigned.
- YGR012W_folding [mitochondrion] → r_4249_fwd_complex [cytoplasm]. r_4249_fwd_complex_formation, no gene assigned.
- YGR012W_folding [mitochondrion] → r_4249_rvs_complex [cytoplasm]. r_4249_rvs_complex_formation, no gene assigned.
- YGR046W_folding [mitochondrion] → r_4251_fwd_complex [cytoplasm]. r_4251_fwd_complex_formation, no gene assigned.
- YGR046W_folding [mitochondrion] → r_4251_rvs_complex [cytoplasm]. r_4251_rvs_complex_formation, no gene assigned.
- 8 YGR144W_folding [nucleus] → r_4252_fwd_complex [cytoplasm]. r_4252_fwd_complex_formation, no gene assigned.
- 8 YGR144W_folding [nucleus] → r_4252_rvs_complex [cytoplasm]. r_4252_rvs_complex_formation, no gene assigned.
- YJL046W_folding [mitochondrion] → r_4256_complex [cytoplasm]. r_4256_complex_formation, no gene assigned.
- YJL046W_folding [mitochondrion] → r_4258_complex [cytoplasm]. r_4258_complex_formation, no gene assigned.
- YJL200C_folding [mitochondrion] → r_4262_fwd_complex [cytoplasm]. r_4262_fwd_complex_formation, no gene assigned.
- YJL200C_folding [mitochondrion] → r_4262_rvs_complex [cytoplasm]. r_4262_rvs_complex_formation, no gene assigned.
- YJR051W_folding [mitochondrion] → r_4264_fwd_complex [cytoplasm]. r_4264_fwd_complex_formation, no gene assigned.
- YJR051W_folding [mitochondrion] → r_4264_rvs_complex [cytoplasm]. r_4264_rvs_complex_formation, no gene assigned.
- YML082W_folding [nucleus] → r_4274_2_fwd_complex [cytoplasm]. r_4274_2_fwd_complex_formation, no gene assigned.
- YML082W_folding [nucleus] → r_4274_2_rvs_complex [cytoplasm]. r_4274_2_rvs_complex_formation, no gene assigned.
- YLR151C_folding [peroxisome] → r_4279_fwd_complex [cytoplasm]. r_4279_fwd_complex_formation, no gene assigned.
- YLR151C_folding [peroxisome] → r_4279_rvs_complex [cytoplasm]. r_4279_rvs_complex_formation, no gene assigned.
- YLR239C_folding [mitochondrion] → r_4280_fwd_complex [cytoplasm]. r_4280_fwd_complex_formation, no gene assigned.
- YLR239C_folding [mitochondrion] → r_4280_rvs_complex [cytoplasm]. r_4280_rvs_complex_formation, no gene assigned.
- YLR239C_folding [mitochondrion] → r_4281_fwd_complex [cytoplasm]. r_4281_fwd_complex_formation, no gene assigned.
- YLR239C_folding [mitochondrion] → r_4281_rvs_complex [cytoplasm]. r_4281_rvs_complex_formation, no gene assigned.
- YMR099C_folding [nucleus] → r_4288_fwd_complex [cytoplasm]. r_4288_fwd_complex_formation, no gene assigned.
- YMR099C_folding [nucleus] → r_4288_rvs_complex [cytoplasm]. r_4288_rvs_complex_formation, no gene assigned.
- YMR110C_folding [mitochondrion] → r_4291_fwd_complex [cytoplasm]. r_4291_fwd_complex_formation, no gene assigned.
- YMR110C_folding [mitochondrion] → r_4291_rvs_complex [cytoplasm]. r_4291_rvs_complex_formation, no gene assigned.
- YMR110C_folding [mitochondrion] → r_4292_fwd_complex [cytoplasm]. r_4292_fwd_complex_formation, no gene assigned.
- YMR110C_folding [mitochondrion] → r_4292_rvs_complex [cytoplasm]. r_4292_rvs_complex_formation, no gene assigned.
- YMR110C_folding [mitochondrion] → r_4293_complex [cytoplasm]. r_4293_complex_formation, no gene assigned.
- YMR110C_folding [mitochondrion] → r_4294_complex [cytoplasm]. r_4294_complex_formation, no gene assigned.
- YMR110C_folding [mitochondrion] → r_4295_fwd_complex [cytoplasm]. r_4295_fwd_complex_formation, no gene assigned.
- YMR110C_folding [mitochondrion] → r_4295_rvs_complex [cytoplasm]. r_4295_rvs_complex_formation, no gene assigned.
- YMR110C_folding [mitochondrion] → r_4296_fwd_complex [cytoplasm]. r_4296_fwd_complex_formation, no gene assigned.
- YMR110C_folding [mitochondrion] → r_4296_rvs_complex [cytoplasm]. r_4296_rvs_complex_formation, no gene assigned.
- YMR110C_folding [mitochondrion] → r_4297_fwd_complex [cytoplasm]. r_4297_fwd_complex_formation, no gene assigned.
- YMR110C_folding [mitochondrion] → r_4297_rvs_complex [cytoplasm]. r_4297_rvs_complex_formation, no gene assigned.
- YMR110C_folding [mitochondrion] → r_4298_fwd_complex [cytoplasm]. r_4298_fwd_complex_formation, no gene assigned.
- YMR110C_folding [mitochondrion] → r_4298_rvs_complex [cytoplasm]. r_4298_rvs_complex_formation, no gene assigned.
- YMR110C_folding [mitochondrion] → r_4299_fwd_complex [cytoplasm]. r_4299_fwd_complex_formation, no gene assigned.
- YMR110C_folding [mitochondrion] → r_4299_rvs_complex [cytoplasm]. r_4299_rvs_complex_formation, no gene assigned.
- YMR110C_folding [mitochondrion] → r_4300_fwd_complex [cytoplasm]. r_4300_fwd_complex_formation, no gene assigned.